Pathway: Biosynthesis of nucleotide sugars - Bombus fervidus (golden northern bumble bee)
KEGG pathway bfer01250
Organism: Bombus fervidus (golden northern bumble bee)
Derived from the reference map by orthology, which does not show that the pathway is active here.
Only part of this genome's gene assignments is listed here.
Class: Pathway map

[UDP-Glc biosynthesis, Glc => UDP-Glc (module M00549, complete in this genome)]
(1) alpha-D-Glucose => alpha-D-Glucose 6-phosphate. ATP + alpha-D-Glucose <=> ADP + alpha-D-Glucose 6-phosphate (R01786, EC 2.7.1.1). Catalysed by hexokinase: LOC139990330 (139990330), Hex-a (139991144).
(2) alpha-D-Glucose 6-phosphate => D-Glucose 1-phosphate. D-Glucose 1-phosphate <=> alpha-D-Glucose 6-phosphate (R00959, EC 5.4.2.2). Catalysed by phosphoglucomutase: Pgm1 (139990756).
(3) D-Glucose 1-phosphate => UDP-glucose. Reaction R00289.

[Further reactions]
UDP-glucose => UDP-glucuronate. UDP-glucose + H2O + 2 NAD+ <=> UDP-glucuronate + 2 NADH + 2 H+ (R00286, EC 1.1.1.22). Catalysed by UDPglucose 6-dehydrogenase: Sgl (139986346).
D-Mannose => D-Mannose 6-phosphate. ATP + D-Mannose <=> ADP + D-Mannose 6-phosphate (R01326, EC 2.7.1.1). Catalysed by hexokinase: LOC139990330, Hex-a.
UDP-glucose <=> UDP-alpha-D-galactose (R00291, EC 5.1.3.2). Catalysed by UDP-glucose 4-epimerase: LOC139986468 (139986468), Gale (139989811).
D-Fructose => D-Fructose 6-phosphate. ATP + D-Fructose <=> ADP + D-Fructose 6-phosphate (R00760, EC 2.7.1.1). Catalysed by hexokinase: LOC139990330, Hex-a.
D-Glucosamine => D-Glucosamine 6-phosphate. ATP + D-Glucosamine <=> ADP + D-Glucosamine 6-phosphate (R01961, EC 2.7.1.1). Catalysed by hexokinase: LOC139990330, Hex-a.

[Modules complete in this genome]
UDP-Glc biosynthesis, Glc => UDP-Glc (M00549)
GDP-Man biosynthesis, Man => GDP-Man (M01015)
